Urea cycle in Escherichia coli OK1180
Subsystem of AGORA2 Escherichia coli OK1180, a genome-scale metabolic model of Escherichia coli OK1180, version 2.01. It holds 7 reactions and 10 genes.

- Acetyl-CoA + L-glutamate → N-acetyl-L-glutamate(2-) + Coenzyme A + proton in the cytosol. N-acetylglutamate synthase (EC 2.3.1.1), encoded by 670904.4.905_1.peg.
- N(2)-acetyl-L-ornithine + Water ⇌ Acetate + Ornithine in the cytosol. Acetylornithine deacetylase, reversible (EC 3.5.1.14, 3.5.1.16), encoded by 670904.4.1431_14.peg or 670904.4.2133.peg or 670904.4.489_10.peg or 670904.4.728_14.peg.
- Carbamoyl phosphate + Ornithine ⇌ L-citrulline + proton + hydrogenphosphate in the cytosol. ornithine carbamoyltransferase (EC 2.1.3.3), encoded by 670904.4.4713_21.peg.
- proton + Ornithine → Carbon dioxide + Putrescine in the cytosol. Ornithine Decarboxylase (EC 4.1.1.17), encoded by ECOK1180_RS20750 or ECOK1180_RS20195.
- S-Adenosylmethioninamine + Putrescine → 5-Methylthioadenosine + proton + Spermidine in the cytosol. Spermidine Synthase (EC 2.5.1.16), encoded by ECOK1180_RS03400.
- 2-acetamido-5-oxopentanoate + Nicotinamide adenine dinucleotide phosphate + hydrogenphosphate ⇌ N-acetyl-L-gamma-glutamyl phosphate(3-) + proton + Nicotinamide adenine dinucleotide phosphate - reduced in the cytosol. N-acetyl-g-glutamyl-phosphate reductase (EC 1.2.1.38), encoded by 670904.4.3460_5.peg.
- L-Glutamate 5-semialdehyde → 1-Pyrroline-5-carboxylate + Water + proton in the cytosol. L-Glutamate 5-Semialdehyde Dehydratase (Spontaneous), no gene assigned.

Genes: 670904.4.905_1.peg, 670904.4.1431_14.peg, 670904.4.2133.peg, 670904.4.489_10.peg, 670904.4.728_14.peg, 670904.4.3460_5.peg, 670904.4.4713_21.peg, ECOK1180_RS20750, ECOK1180_RS20195, ECOK1180_RS03400